# Glycerophospholipid metabolism - Chryseobacterium sp. PCH239
KEGG pathway chrh00564
Organism: Chryseobacterium sp. PCH239 (Prokaryotes > Bacteria > Bacteroidota > Chryseobacterium)
Projected from a reference pathway through KEGG orthologs, so not all of it need apply to this organism.
Class: Metabolism > Lipid metabolism

## Phosphatidylethanolamine (PE) biosynthesis, PA => PS => PE (module M00093, complete in this genome)
1. Phosphatidate => CDP-diacylglycerol. CTP + Phosphatidate <=> Diphosphate + CDP-diacylglycerol (R01799, EC 2.7.7.41). Catalysed by phosphatidate cytidylyltransferase: KBP46_13595.
2. CDP-diacylglycerol => Phosphatidylserine. CDP-diacylglycerol + L-Serine <=> CMP + Phosphatidylserine (R01800, EC 2.7.8.8). Catalysed by CDP-diacylglycerol---serine O-phosphatidyltransferase: KBP46_19520.
3. Phosphatidylserine => Phosphatidylethanolamine. Phosphatidylserine <=> Phosphatidylethanolamine + CO2 (R02055, EC 4.1.1.65). Catalysed by phosphatidylserine decarboxylase: KBP46_13590.

## Further reactions
  1,2-Diacyl-sn-glycerol => Phosphatidate. ATP + 1,2-Diacyl-sn-glycerol <=> ADP + Phosphatidate (R02240, EC 2.7.1.107). Catalysed by diacylglycerol kinase (ATP): KBP46_00380.
  sn-Glycero-3-phosphocholine => sn-Glycerol 3-phosphate + Choline. sn-Glycero-3-phosphocholine + H2O <=> Choline + sn-Glycerol 3-phosphate (R01030, EC 3.1.4.46). Catalysed by glycerophosphoryl diester phosphodiesterase: KBP46_03475, KBP46_09030.
  sn-Glycerol 3-phosphate <=> Glycerone phosphate. sn-Glycerol 3-phosphate + NAD+ <=> Glycerone phosphate + NADH + H+ (R00842, EC 1.1.1.94). Catalysed by glycerol-3-phosphate dehydrogenase (NAD(P)+): KBP46_10615.
  1-Acyl-sn-glycerol 3-phosphate => Phosphatidate. Phosphatidate + CoA <=> 1-Acyl-sn-glycerol 3-phosphate + Acyl-CoA (R02241, EC 2.3.1.51). Catalysed by 1-acyl-sn-glycerol-3-phosphate acyltransferase: KBP46_11585.
  sn-Glycerol 3-phosphate <=> Glycerone phosphate. sn-Glycerol 3-phosphate + NADP+ <=> Glycerone phosphate + NADPH + H+ (R00844, EC 1.1.1.94). Catalysed by glycerol-3-phosphate dehydrogenase (NAD(P)+): KBP46_10615.
  sn-Glycerol 3-phosphate <=> Glycerone phosphate. sn-Glycerol 3-phosphate + FAD <=> Glycerone phosphate + FADH2 (R00848, EC 1.1.5.3). Catalysed by glycerol-3-phosphate dehydrogenase: KBP46_12655.
  sn-Glycerol 3-phosphate => CDP-glycerol. CTP + sn-Glycerol 3-phosphate <=> Diphosphate + CDP-glycerol (R00856, EC 2.7.7.39). Catalysed by glycerol-3-phosphate cytidylyltransferase: KBP46_06570.
  sn-Glycero-3-phosphoethanolamine => Ethanolamine + sn-Glycerol 3-phosphate. sn-Glycero-3-phosphoethanolamine + H2O <=> Ethanolamine + sn-Glycerol 3-phosphate (R01470, EC 3.1.4.46). Catalysed by glycerophosphoryl diester phosphodiesterase: KBP46_03475, KBP46_09030.
  Phosphatidylglycerol => Cardiolipin. 2 Phosphatidylglycerol <=> Cardiolipin + Glycerol (R07390, EC 2.7.8.-). Catalysed by cardiolipin synthase A/B: cls (KBP46_01355).

## Modules complete in this genome
  Phosphatidylethanolamine (PE) biosynthesis, PA => PS => PE (M00093)
